JX_bin_33_pep (JianfengLiu1/Biohydrogen_GEMs_iMeta): Histidine metabolism
Organism: an organism or community that the file does not name
10 reactions and 8 genes.
The model file names no subsystems; reactions are grouped by the subsystem or pathway that their identifiers have in BiGG, VMH, KEGG or MetaCyc, so a group may be only a fragment of its pathway.

reaction | equation | compartment | EC | gene rule | PMID
PRPPS: Phosphoribosylpyrophosphate synthetase | ATP + Alpha-D-Ribose 5-phosphate <-> AMP + H+ + 5-Phospho-alpha-D-ribose 1-diphosphate | cytosol | 2.7.6.1 | - | -
ATPPRT: ATP phosphoribosyltransferase | ATP + 5-Phospho-alpha-D-ribose 1-diphosphate -> Diphosphate + 1-(5-Phosphoribosyl)-ATP | cytosol | 2.4.2.17 | JX_bin_33_GM000397 or JX_bin_33_GM000860 | -
PRATPP: Phosphoribosyl-ATP pyrophosphatase | H2O + 1-(5-Phosphoribosyl)-ATP -> H+ + Diphosphate + 1-(5-Phosphoribosyl)-AMP | cytosol | 3.6.1.31 | - | -
PRAMPC: Phosphoribosyl-AMP cyclohydrolase | H2O + 1-(5-Phosphoribosyl)-AMP -> 1-(5-Phosphoribosyl)-5-[(5-phosphoribosylamino)methylideneamino]imidazole-4-carboxamide | cytosol | 3.5.4.19 | JX_bin_33_GM000296 | -
PRMICI: 1-(5-phosphoribosyl)-5-[(5-phosphoribosylamino)methylideneamino)imidazole-4-carboxamide isomerase | 1-(5-Phosphoribosyl)-5-[(5-phosphoribosylamino)methylideneamino]imidazole-4-carboxamide <-> 5-[(5-phospho-1-deoxyribulos-1-ylamino)methylideneamino]-1-(5-phosphoribosyl)imidazole-4-carboxamide | cytosol | 5.3.1.16 | JX_bin_33_GM000861 | -
IG3PS: Imidazole-glycerol-3-phosphate synthase | L-Glutamine + 5-[(5-phospho-1-deoxyribulos-1-ylamino)methylideneamino]-1-(5-phosphoribosyl)imidazole-4-carboxamide -> 5-Amino-1-(5-Phospho-D-ribosyl)imidazole-4-carboxamide + D-erythro-1-(Imidazol-4-yl)glycerol 3-phosphate + L-Glutamate + H+ | cytosol | 2.4.2.-, 4.1.3.- | JX_bin_33_GM000266 | -
IGPDH: Imidazoleglycerol-phosphate dehydratase | D-erythro-1-(Imidazol-4-yl)glycerol 3-phosphate -> H2O + 3-(Imidazol-4-yl)-2-oxopropyl phosphate | cytosol | 4.2.1.19 | JX_bin_33_GM000862 | -
HSTPT: Histidinol-phosphate transaminase | L-Glutamate + 3-(Imidazol-4-yl)-2-oxopropyl phosphate -> 2-Oxoglutarate + L-Histidinol phosphate | cytosol | 2.6.1.9 | JX_bin_33_GM001081 | -
HISTP: Histidinol-phosphatase | H2O + L-Histidinol phosphate -> L-Histidinol + Phosphate | cytosol | 3.1.3.15 | JX_bin_33_GM000862 | -
HISTD: Histidinol dehydrogenase | H2O + L-Histidinol + 2 NAD+ -> 3 H+ + L-Histidine + 2 NADH | cytosol | 1.1.1.23 | JX_bin_33_GM000073 | -

Genes: JX_bin_33_GM000397, JX_bin_33_GM000860, JX_bin_33_GM000073, JX_bin_33_GM000862, JX_bin_33_GM001081, JX_bin_33_GM000266, JX_bin_33_GM000296, JX_bin_33_GM000861